Benzoate degradation in [Ruminococcus] sp. CAG:60 / Blautia sp. 2789STDY5608836 (metagenomic species pangenome msp_0244)
Subsystem of Gut microbiome atlas model msp_0244, a genome-scale metabolic model of [Ruminococcus] sp. CAG:60 / Blautia sp. 2789STDY5608836 (metagenomic species pangenome msp_0244). It holds 6 reactions.
The model file names no subsystems; reactions are grouped by the subsystem or pathway that their identifiers have in BiGG, VMH, KEGG or MetaCyc, so a group may be only a fragment of its pathway.

- H+ + 2,3-Dihydroxybenzoate → CO2 + Catechol in the cytosol. 2,3-Dihydroxybenzoate carboxy-lyase (EC 4.1.1.46), no gene assigned.
- ATP + CoA + H+ + Benzoate → PPi + AMP + Benzoyl-CoA in the cytosol. Benzoate:CoA ligase (AMP-forming) (EC 6.2.1.25), no gene assigned.
- H+ + 4-Carboxymuconolactone ⇌ CO2 + 3-oxoadipate-enol-lactone in the cytosol. 4-Carboxymuconolactone carboxy-lyase (EC 4.1.1.44), no gene assigned.
- H2O + 3-oxoadipate-enol-lactone → H+ + 3-Oxoadipate in the cytosol. 4-Carboxymethylbut-3-en-4-olide enol-lactonohydrolase (EC 3.1.1.24), no gene assigned.
- NAD + 2-Hydroxy-2-hydropyrone-4,6-dicarboxylate → NADH + H+ + 2-Pyrone-4,6-dicarboxylate in the cytosol. 2-Hydroxy-2-hydropyrone-4,6-dicarboxylate:NAD+ 6-oxidoreductase (EC 1.2.1.45), no gene assigned.
- NADP + 2-Hydroxy-2-hydropyrone-4,6-dicarboxylate ⇌ NADPH + H+ + 2-Pyrone-4,6-dicarboxylate in the cytosol. 2-Hydroxy-2-hydropyrone-4,6-dicarboxylate:NADP+ 6-oxidoreductase (EC 1.2.1.45), no gene assigned.